The Consensus Genome-Scale Metabolic Model of Yeast (hongzhonglu/digital_cell_course): Transport [c, gm]
Organism: Saccharomyces cerevisiae S288C
6 reactions.

1. H2O transport, cytoplasm-Golgi membrane (r_3662)
   H2O [cytoplasm] <-> H2O [Golgi membrane]

2. phosphate transport, cytoplasm-Golgi membrane (r_3663)
   phosphate [cytoplasm] <-> phosphate [Golgi membrane]

3. H+ transport, cytoplasm-Golgi membrane (r_3664)
   H+ [cytoplasm] <-> H+ [Golgi membrane]

4. carbon dioxide transport, cytoplasm-Golgi membrane (r_3665)
   CO2 [cytoplasm] <-> CO2 [Golgi membrane]

5. ATP transport, cytoplasm-Golgi membrane (r_3666)
   ATP [cytoplasm] <-> ATP [Golgi membrane]

6. ADP transport, cytoplasm-Golgi membrane (r_3667)
   ADP [cytoplasm] <-> ADP [Golgi membrane]